Glutamate metabolism in an organism or community that the file does not name
Subsystem of M_barkeri_iMG746 (ankueken/SCC), a genome-scale metabolic model of an organism or community that the file does not name. It holds 12 reactions and 6 genes.

reaction | equation | compartment | EC | gene rule | PMID
ARGDC_k1: arginine decarboxylase_k1 | L-Arginine [cytosol] + H [cytosol] + Enzyme_GPR_380 -> Enzyme_GPR_380_complex | several | 4.1.1.19 | Mbar_A2039 or Mbar_A2492 | -
ARGDC_k1_rev: arginine decarboxylase_k1 | Enzyme_GPR_380_complex -> L-Arginine [cytosol] + H [cytosol] + Enzyme_GPR_380 | several | 4.1.1.19 | Mbar_A2039 or Mbar_A2492 | -
ARGDC_k2: arginine decarboxylase_k2 | Enzyme_GPR_380_complex -> Agmatine [cytosol] + CO2 [cytosol] + Enzyme_GPR_380 | several | 4.1.1.19 | Mbar_A2039 or Mbar_A2492 | -
CBPS_k1: carbamoyl phosphate synthase glutamine hydrolysing_k1 | 2 ATP [cytosol] + L-Glutamine [cytosol] + H2O [cytosol] + Bicarbonate [cytosol] + Enzyme_GPR_405 -> Enzyme_GPR_405_complex | several | 6.3.5.5 | Mbar_A2374 and Mbar_A2375 | -
CBPS_k1_rev: carbamoyl phosphate synthase glutamine hydrolysing_k1 | Enzyme_GPR_405_complex -> 2 ATP [cytosol] + L-Glutamine [cytosol] + H2O [cytosol] + Bicarbonate [cytosol] + Enzyme_GPR_405 | several | 6.3.5.5 | Mbar_A2374 and Mbar_A2375 | -
GF6PTA_k1: glutamine fructose 6 phosphate transaminase_k1 | D-Fructose-6-phosphate [cytosol] + L-Glutamine [cytosol] + Enzyme_GPR_379 -> Enzyme_GPR_379_complex | several | 2.6.1.16 | Mbar_A2022 | -
GF6PTA_k1_rev: glutamine fructose 6 phosphate transaminase_k1 | Enzyme_GPR_379_complex -> D-Fructose-6-phosphate [cytosol] + L-Glutamine [cytosol] + Enzyme_GPR_379 | several | 2.6.1.16 | Mbar_A2022 | -
GLUPRT_k1: glutamine phosphoribosyldiphosphate amidotransferase_k1 | L-Glutamine [cytosol] + H2O [cytosol] + 5-Phospho-alpha-D-ribose-1-diphosphate [cytosol] + Enzyme_GPR_458 -> Enzyme_GPR_458_complex | several | 2.4.2.14 | Mbar_A3498 | -
GLUPRT_k1_rev: glutamine phosphoribosyldiphosphate amidotransferase_k1 | Enzyme_GPR_458_complex -> L-Glutamine [cytosol] + H2O [cytosol] + 5-Phospho-alpha-D-ribose-1-diphosphate [cytosol] + Enzyme_GPR_458 | several | 2.4.2.14 | Mbar_A3498 | -
GLUPRT_k2: glutamine phosphoribosyldiphosphate amidotransferase_k2 | Enzyme_GPR_458_complex -> L-Glutamate [cytosol] + Diphosphate [cytosol] + 5-Phospho-beta-D-ribosylamine [cytosol] + Enzyme_GPR_458 | several | 2.4.2.14 | Mbar_A3498 | -
GF6PTA_k2: glutamine fructose 6 phosphate transaminase_k2 | Enzyme_GPR_379_complex -> D-Glucosamine-6-phosphate [cytosol] + L-Glutamate [cytosol] + Enzyme_GPR_379 | several | 2.6.1.16 | Mbar_A2022 | -
CBPS_k2: carbamoyl phosphate synthase glutamine hydrolysing_k2 | Enzyme_GPR_405_complex -> 2 ADP [cytosol] + Carbamoyl-phosphate [cytosol] + L-Glutamate [cytosol] + 2 H [cytosol] + Phosphate [cytosol] + Enzyme_GPR_405 | several | 6.3.5.5 | Mbar_A2374 and Mbar_A2375 | -

Genes: Mbar_A2039, Mbar_A2492, Mbar_A2374, Mbar_A2375, Mbar_A2022, Mbar_A3498